# Aminobenzoate degradation - Klebsiella pneumoniae subsp. pneumoniae 1084 (serotype K1)
KEGG pathway kpp00627
Organism: Klebsiella pneumoniae subsp. pneumoniae 1084 (serotype K1) (Prokaryotes > Bacteria > Enterobacteria > Klebsiella)
Derived from the reference map by orthology, which does not show that the pathway is active here.
Class: Metabolism > Xenobiotics biodegradation and metabolism

Reactions:
Benzoyl phosphate => Benzoate. Benzoyl phosphate + H2O <=> Benzoate + Orthophosphate (R01421, EC 3.6.1.7). Catalysed by acylphosphatase: A79E_3243.
4-Hydroxybenzaldehyde => 4-Hydroxybenzoate. 4-Hydroxybenzaldehyde + NAD+ + H2O <=> 4-Hydroxybenzoate + NADH + H+ (R01293, EC 1.2.1.28). Catalysed by benzaldehyde dehydrogenase (NAD): A79E_2329.
Benzaldehyde => Benzoate. Benzaldehyde + NAD+ + H2O <=> Benzoate + NADH + H+ (R01419, EC 1.2.1.28). Catalysed by benzaldehyde dehydrogenase (NAD): A79E_2329.
Phenol => 4-Hydroxybenzoate. 4-Hydroxybenzoate <=> Phenol + CO2 (R01238, EC 4.1.1.61). Catalysed by vanillate/4-hydroxybenzoate decarboxylase subunit C: A79E_1001.
